platensimycin biosynthesis in an organism or community that the file does not name
Subsystem of Cecum.out.p_ctg.gfa.seq.fa.len.linear.fa.bin.852 (ParkinsonLab/ChickenGIT_modeling), a genome-scale metabolic model of an organism or community that the file does not name. It holds 51 reactions and 3 genes.

reaction | equation | compartment | EC | gene rule | PMID
ATP:L-aspartate 4-phosphotransferase | ATP + L-Aspartate <-> ADP + 4-Phospho-L-aspartate | cytosol | 2.7.2.4 | - | -
L-Aspartate-4-semialdehyde:NADP+ oxidoreductase (phosphorylating) | Phosphate + NADP + L-Aspartate4-semialdehyde <-> H+ + NADPH + 4-Phospho-L-aspartate | cytosol | 1.2.1.11 | sequence_4_292201_291188 | -
Succinyl-CoA:acetyl-CoA C-acyltransferase | CoA + 3-Oxoadipyl-CoA -> Acetyl-CoA + Succinyl-CoA | cytosol | 2.3.1.9, 2.3.1.16 | - | -
acetyl-CoA:propanoyl-CoA 2-C-acetyltransferase | Acetyl-CoA + Propionyl-CoA <-> CoA + 2-Methylacetoacetyl-CoA | cytosol | 2.3.1.9, 2.3.1.16 | - | -
butanoyl-CoA:acetyl-CoA C-butanoyltransferase | Acetyl-CoA + Butyryl-CoA <-> CoA + 3-Oxohexanoyl-CoA | cytosol | 2.3.1.9, 2.3.1.16 | - | -
(S)-Hydroxyhexanoyl-CoA:NAD+ oxidoreductase | NAD + (S)-Hydroxyhexanoyl-CoA <-> H+ + NADH + 3-Oxohexanoyl-CoA | cytosol | 1.1.1.35 | sequence_3_73706_74539 | -
Octanoyl-CoA:acetyl-CoA C-acyltransferase | Acetyl-CoA + Octanoyl-CoA <-> CoA + 3-Oxodecanoyl-CoA | cytosol | 2.3.1.9, 2.3.1.16 | - | -
(S)-Hydroxydecanoyl-CoA:NAD+ oxidoreductase | NAD + (S)-Hydroxydecanoyl-CoA <-> H+ + NADH + 3-Oxodecanoyl-CoA | cytosol | 1.1.1.35 | sequence_3_73706_74539 | -
myristoyl-CoA:acetylCoA C-myristoyltransferase | Acetyl-CoA + Myristoyl-CoA <-> CoA + 3-Oxopalmitoyl-CoA | cytosol | 2.3.1.9, 2.3.1.16 | - | -
(S)-3-Hydroxyhexadecanoyl-CoA:NAD+ oxidoreductase | NAD + (S)-3-Hydroxyhexadecanoyl-CoA <-> H+ + NADH + 3-Oxopalmitoyl-CoA | cytosol | 1.1.1.35 | sequence_3_73706_74539 | -
Decanoyl-CoA:acetyl-CoA C-acyltransferase | Acetyl-CoA + Decanoyl-CoA <-> CoA + 3-Oxododecanoyl-CoA | cytosol | 2.3.1.9, 2.3.1.16 | - | -
(S)-3-Hydroxydodecanoyl-CoA:NAD+ oxidoreductase | NAD + (S)-3-Hydroxydodecanoyl-CoA <-> H+ + NADH + 3-Oxododecanoyl-CoA | cytosol | 1.1.1.35 | sequence_3_73706_74539 | -
Hexanoyl-CoA:acetyl-CoA C-acyltransferase | Acetyl-CoA + Hexanoyl-CoA <-> CoA + 3-Oxooctanoyl-CoA | cytosol | 2.3.1.9, 2.3.1.16 | - | -
(S)-Hydroxyoctanoyl-CoA:NAD+ oxidoreductase | NAD + (S)-Hydroxyoctanoyl-CoA <-> H+ + NADH + 3-Oxooctanoyl-CoA | cytosol | 1.1.1.35 | sequence_3_73706_74539 | -
rxn03796 | CoA + Benzoyl acetyl-CoA <-> H+ + Acetyl-CoA + Benzoyl-CoA | cytosol | 2.3.1.9, 2.3.1.16 | - | -
Acyl-CoA:acetyl-CoA C-acyltransferase | Acetyl-CoA + Acyl-CoA <-> CoA + 3-Oxoacyl-CoA | cytosol | 2.3.1.9, 2.3.1.16 | - | -
(3S)-3-Hydroxyacyl-CoA:NAD+ oxidoreductase | NAD + (S)-3-Hydroxyacyl-CoA <-> H+ + NADH + 3-Oxoacyl-CoA | cytosol | 1.1.1.35 | sequence_3_73706_74539 | -
Lauroyl-CoA:acetyl-CoA C-acyltransferase | Acetyl-CoA + Lauroyl-CoA <-> CoA + 3-Oxotetradecanoyl-CoA | cytosol | 2.3.1.9, 2.3.1.16 | - | -
(S)-3-Hydroxytetradecanoyl-CoA:NAD+ oxidoreductase | H+ + NADH + 3-Oxotetradecanoyl-CoA -> NAD + (S)-3-Hydroxytetradecanoyl-CoA | cytosol | 1.1.1.35 | sequence_3_73706_74539 | -
(S)-3-Hydroxytetradecanoyl-CoA hydro-lyase | (S)-3-Hydroxytetradecanoyl-CoA <-> H2O + (2E)-Tetradecenoyl-CoA | cytosol | 4.2.1.74 | sequence_3_72547_73290 | -
rxn07681 | Acetyl-CoA + OPC6-CoA <-> CoA + 3-Oxo-OPC8-CoA | cytosol | 2.3.1.9, 2.3.1.16 | - | -
rxn07680 | NAD + 3-Hydroxy-OPC8-CoA <-> H+ + NADH + 3-Oxo-OPC8-CoA | cytosol | 1.1.1.35 | sequence_3_73706_74539 | -
rxn07685 | Acetyl-CoA + OPC4-CoA <-> CoA + 3-Oxo-OPC6-CoA | cytosol | 2.3.1.9, 2.3.1.16 | - | -
rxn07684 | NAD + 3-Hydroxy-OPC6-CoA <-> H+ + NADH + 3-Oxo-OPC6-CoA | cytosol | 1.1.1.35 | sequence_3_73706_74539 | -
rxn07689 | Acetyl-CoA + (+)-7-Isojasmonic acid CoA <-> CoA + 3-Oxo-OPC4-CoA | cytosol | 2.3.1.9, 2.3.1.16 | - | -
rxn07688 | NAD + 3-Hydroxy-OPC4-CoA <-> H+ + NADH + 3-Oxo-OPC4-CoA | cytosol | 1.1.1.35 | sequence_3_73706_74539 | -
rxn07727 | Acetyl-CoA + (4Z,7Z,10Z,13Z,16Z,19Z)-Docosahexaenoyl-CoA <-> CoA + (6Z,9Z,12Z,15Z,18Z,21Z)-3-Oxotetracosahexa-6,9,12,15,18,21-enoyl-CoA | cytosol | 2.3.1.9, 2.3.1.16 | - | -
rxn07743 | Acetyl-CoA + (4Z,7Z,10Z,13Z,16Z)-Docosapentaenoyl-CoA <-> CoA + (6Z,9Z,12Z,15Z,18Z)-3-Oxotetracosapenta-6,9,12,15,18-enoyl-CoA | cytosol | 2.3.1.9, 2.3.1.16 | - | -
7-methyl-3-oxo-6-octenoyl-CoA:acetyl-CoA C-acyltransferase | CoA + 7-Methyl-3-oxo-6-octenoyl-CoA <-> Acetyl-CoA + 5-Methylhex-4-enoyl-CoA | cytosol | 2.3.1.9, 2.3.1.16 | - | -
3-methylcrotonyl-CoA:acetyl-CoA C-acyltransferase | CoA + 5-Methyl-3-oxo-4-hexenoyl-CoA <-> H+ + Acetyl-CoA + Dimethylacryloyl-CoA | cytosol | 2.3.1.9, 2.3.1.16 | - | -
(S)-3-Hydroxybutanoyl-CoA:NAD+ oxidoreductase | NAD + (S)-3-Hydroxybutyryl-CoA <-> H+ + NADH + Acetoacetyl-CoA | cytosol | 1.1.1.35 | sequence_3_73706_74539 | -
3-Hydroxypropionyl-CoA hydro-lyase | 3-Hydroxypropanoyl-CoA <-> H2O + Acrylyl-CoA | cytosol | 4.2.1.116 | - | -
(S)-3-Hydroxydodecanoyl-CoA hydro-lyase | (S)-3-Hydroxydodecanoyl-CoA <-> H2O + (2E)-Dodecenoyl-CoA | cytosol | 4.2.1.74 | sequence_3_72547_73290 | -
(S)-3-Hydroxyhexadecanoyl-CoA hydro-lyase | (S)-3-Hydroxyhexadecanoyl-CoA <-> H2O + (2E)-Hexadecenoyl-CoA | cytosol | 4.2.1.74 | sequence_3_72547_73290 | -
(S)-Hydroxydecanoyl-CoA hydro-lyase | (S)-Hydroxydecanoyl-CoA <-> H2O + (2E)-Decenoyl-CoA | cytosol | 4.2.1.74 | sequence_3_72547_73290 | -
(S)-Hydroxyoctanoyl-CoA hydro-lyase | (S)-Hydroxyoctanoyl-CoA <-> H2O + (2E)-Octenoyl-CoA | cytosol | 4.2.1.74 | sequence_3_72547_73290 | -
(S)-Hydroxyhexanoyl-CoA hydro-lyase | (S)-Hydroxyhexanoyl-CoA <-> H2O + (2E)-Hexenoyl-CoA | cytosol | 4.2.1.74 | sequence_3_72547_73290 | -
3alpha,7alpha,24-trihydroxy-5beta-cholestanoyl-CoA:NAD+ oxidoreductase | NAD + 3alpha,7alpha,24-Trihydroxy-5beta-cholestanoyl-CoA <-> H+ + NADH + 3alpha,7alpha-Dihydroxy-5beta-24-oxocholestanoyl-CoA | cytosol | 1.1.1.35 | sequence_3_73706_74539 | -
acetyl-CoA C-acyltransferase, putative / 3-ketoacyl-CoA thiolase, putative | CoA + 3alpha,7alpha-Dihydroxy-5beta-24-oxocholestanoyl-CoA -> Propionyl-CoA + Chenodeoxyglycocholoyl-CoA | cytosol | 2.3.1.9, 2.3.1.16 | - | -
3alpha,7alpha,12alpha,24-tetrahydroxy-5beta-cholestanoyl-CoA:NAD+ oxidoreductase | NAD + 3alpha,7alpha,12alpha,24-Tetrahydroxy-5beta-cholestanoyl-CoA <-> H+ + NADH + 3alpha,7alpha,12alpha-Trihydroxy-5beta-24-oxocholestanoyl-CoA | cytosol | 1.1.1.35 | sequence_3_73706_74539 | -
3alpha,7alpha,12alpha,24-tetrahydroxy-5beta-cholestanoyl-CoA:NAD+ oxidoreductase | NAD + (24R,25R)-3alpha,7alpha,12alpha,24-Tetrahydroxy-5beta-cholestan-26- oyl-CoA <-> H+ + NADH + 3alpha,7alpha,12alpha-Trihydroxy-5beta-24-oxocholestanoyl-CoA | cytosol | 1.1.1.35 | sequence_3_73706_74539 | -
(3S)-3-Hydroxyacyl-CoA:NAD+ oxidoreductase | NAD + (Hydroxymethylphenyl)succinyl-CoA <-> H+ + NADH + Benzoylsuccinyl-CoA | cytosol | 1.1.1.35 | sequence_3_73706_74539 | -
(S)-3-hydroxyacyl-CoA:NAD+ oxidoreductase | H+ + NADH + 3-Oxoadipyl-CoA -> NAD + (3S)-3-Hydroxyadipyl-CoA | cytosol | 1.1.1.35 | sequence_3_73706_74539 | -
(3S)-3-Hydroxyacyl-CoA hydro-lyase | (S)-3-Hydroxyacyl-CoA <-> H2O + trans-2-Enoyl-CoA | cytosol | 4.2.1.74 | sequence_3_72547_73290 | -
rxn07679 | 3-Hydroxy-OPC8-CoA <-> H2O + trans-2-Enoyl-OPC8-CoA | cytosol | 4.2.1.74 | sequence_3_72547_73290 | -
rxn07683 | 3-Hydroxy-OPC6-CoA <-> H2O + trans-2-Enoyl-OPC6-CoA | cytosol | 4.2.1.74 | sequence_3_72547_73290 | -
rxn07687 | 3-Hydroxy-OPC4-CoA <-> H2O + trans-2-Enoyl-OPC4-CoA | cytosol | 4.2.1.74 | sequence_3_72547_73290 | -
3-hydroxy-5-methylhex-4-enoyl-CoA:NAD+ oxidoreductase | NAD + 3-Hydroxy-5-methylhex-4-enoyl-CoA <-> H+ + NADH + 5-Methyl-3-oxo-4-hexenoyl-CoA | cytosol | 1.1.1.35 | sequence_3_73706_74539 | -
3-hydroxyacyl-CoA dehydrogenase (3-oxooctadecanoyl-CoA) | NAD + (S)-3-Hydroxyoctadecanoyl-CoA -> H+ + NADH + 3-Oxostearoyl-CoA | cytosol | 1.1.1.35 | sequence_3_73706_74539 | -
3-ketoacyl-CoA thiolase | CoA + 3-Oxostearoyl-CoA -> H+ + Acetyl-CoA + Palmitoyl-CoA | cytosol | 2.3.1.9, 2.3.1.16 | - | -
3-Hydroxy-2-methylpropanoate:NAD+ oxidoreductase | NAD + (2R)-3-hydroxy-2-methylpropanoate <-> H+ + NADH + (2S)-2-methyl-3-oxopropanoate | cytosol | 1.1.1.35 | sequence_3_73706_74539 | -